One subsystem of 1588754.0 (lanl/friendlyNets), a genome-scale metabolic model of Veillonellaceae bacterium DNF00626: 7 reactions and 4 genes.
The model file names no subsystems; reactions are grouped by the subsystem or pathway that their identifiers have in BiGG, VMH, KEGG or MetaCyc, so a group may be only a fragment of its pathway.

1. ATP:4-amino-5-hydroxymethyl-2-methylpyrimidine 5-phosphotransferase, EC 2.7.1.49
   Toxopyrimidine + ATP -> 4-Amino-5-phosphomethyl-2-methylpyrimidine + ADP + H+  (cytosol)
   Genes: WP_068719703.1

2. ATP:4-amino-2-methyl-5-phosphomethylpyrimidine phosphotransferase, EC 2.7.4.7
   ATP + H+ + 4-Amino-5-phosphomethyl-2-methylpyrimidine -> ADP + 4-Amino-2-methyl-5-diphosphomethylpyrimidine  (cytosol)
   Genes: WP_068719703.1

3. 2-methyl-4-amino-5-hydroxymethylpyrimidine-diphosphate:4-methyl-5-(2-phosphoethyl)-thiazole 2-methyl-4-aminopyridine-5-methenyltransferase, EC 2.5.1.3
   4-Methyl-5--2-phosphoethyl-thiazole + 4-Amino-2-methyl-5-diphosphomethylpyrimidine -> Thiamine phosphate + PPi  (cytosol)
   Genes: WP_068720334.1

4. ATP:thiamin-phosphate phosphotransferase, EC 2.7.4.16
   ATP + H+ + Thiamine phosphate -> TPP + ADP  (cytosol)
   Genes: WP_068721603.1

5. thiamine-phosphate diphosphorylase, EC 2.5.1.3
   2-(2-Carboxy-4-methylthiazol-5-yl)ethyl phosphate + 2 H+ + 4-Amino-2-methyl-5-diphosphomethylpyrimidine -> CO2 + PPi + Thiamine phosphate  (cytosol)
   Genes: WP_068720334.1

6. ATP:4-methyl-5-(2-hydroxyethyl)-thiazole 2-phosphotransferase, EC 2.7.1.50
   4-Methyl-5--2-hydroxyethyl-thiazole + ATP -> ADP + H+ + 4-Methyl-5--2-phosphoethyl-thiazole  (cytosol)
   Genes: WP_068720335.1

7. 1-Deoxy-D-xylulose-5-phosphate pyruvate-lyase (carboxylating), EC 2.2.1.7
   Pyruvate + H+ + Glyceraldehyde3-phosphate -> CO2 + 1-deoxy-D-xylulose5-phosphate  (cytosol)

Genes: WP_068720334.1, WP_068719703.1, WP_068720335.1, WP_068721603.1

Subsystem: Thiamine metabolism